A KEGG organism pathway
Organism: Chryseobacterium sp. (Prokaryotes > Bacteria > Bacteroidota > Chryseobacterium)
Genes are placed on KEGG's reference pathway by orthology. The organism may not use every step.
Only part of this genome's gene assignments is listed here.

Reaction sequence 1
1. L-Methionine => S-Adenosyl-L-methionine. Orthophosphate + Diphosphate + S-Adenosyl-L-methionine <=> ATP + L-Methionine + H2O (R00177, EC 2.5.1.6). Catalysed by S-adenosylmethionine synthetase: F7R58_11685.
2. S-Adenosyl-L-methionine => S-Adenosyl-L-homocysteine. S-Adenosyl-L-methionine + DNA cytosine <=> S-Adenosyl-L-homocysteine + 5-Methylcytosine in DNA (R04858, EC 2.1.1.37). Catalysed by DNA (cytosine-5)-methyltransferase 1: dcm (F7R58_07820).
3. S-Adenosyl-L-homocysteine => L-Homocysteine. S-Adenosyl-L-homocysteine + H2O <=> Adenosine + L-Homocysteine (R00192, EC 3.13.2.1). Catalysed by adenosylhomocysteinase: F7R58_03370.
4. L-Serine + L-Homocysteine => L-Cystathionine. L-Serine + L-Homocysteine <=> L-Cystathionine + H2O (R01290, EC 4.2.1.22). Catalysed by cystathionine beta-synthase: F7R58_06025, F7R58_07070.

Reaction sequence 2
1. L-Serine <=> O-Acetyl-L-serine. L-Serine + Acetyl-CoA <=> O-Acetyl-L-serine + CoA (R00586, EC 2.3.1.30). Catalysed by serine O-acetyltransferase: F7R58_05250.
2. O-Acetyl-L-serine + Hydrogen sulfide => L-Cysteine. O-Acetyl-L-serine + Hydrogen sulfide <=> L-Cysteine + Acetate (R00897, EC 2.5.1.47). Catalysed by cysteine synthase: cysK (F7R58_05245).

Further reactions
- L-Aspartate => 4-Phospho-L-aspartate. ATP + L-Aspartate <=> ADP + 4-Phospho-L-aspartate (R00480, EC 2.7.2.4). Catalysed by aspartate kinase: F7R58_07020.
- 4-Phospho-L-aspartate => L-Aspartate 4-semialdehyde. L-Aspartate 4-semialdehyde + Orthophosphate + NADP+ <=> 4-Phospho-L-aspartate + NADPH + H+ (R02291, EC 1.2.1.11). Catalysed by aspartate-semialdehyde dehydrogenase: F7R58_00930.
- L-Cystathionine <=> L-Cysteine. L-Cystathionine + H2O <=> L-Cysteine + Ammonia + 2-Oxobutanoate (R01001, EC 4.4.1.1). Catalysed by cystathionine gamma-lyase: F7R58_05295.
- L-Methionine => Methanethiol. L-Methionine + H2O <=> Methanethiol + Ammonia + 2-Oxobutanoate (R00654, EC 4.4.1.11). Catalysed by methionine-gamma-lyase: F7R58_07295.
- 2-Oxobutanoate <=> (S)-2-Aminobutanoate. (S)-2-Aminobutanoate + 2-Oxoglutarate <=> 2-Oxobutanoate + L-Glutamate (R10991, EC 2.6.1.42). Catalysed by branched-chain amino acid aminotransferase: F7R58_06540.
- L-Cysteine <=> Pyruvate. L-Cysteine + H2O <=> Hydrogen sulfide + Pyruvate + Ammonia (R00782, EC 4.4.1.1). Catalysed by cystathionine gamma-lyase: F7R58_05295.
- 3-Sulfino-L-alanine => 3-Sulfinylpyruvate. 3-Sulfino-L-alanine + 2-Oxoglutarate <=> 3-Sulfinylpyruvate + L-Glutamate (R02619, EC 2.6.1.1). Catalysed by aspartate aminotransferase: F7R58_06485, F7R58_10060.
- L-Cysteine <=> Mercaptopyruvate. L-Cysteine + 2-Oxoglutarate <=> Mercaptopyruvate + Glutamate (R00896, EC 2.6.1.1). Catalysed by aspartate aminotransferase: F7R58_06485, F7R58_10060.
- L-Cysteate <=> 3-Sulfopyruvate. L-Cysteate + 2-Oxoglutarate <=> 3-Sulfopyruvate + L-Glutamate (R02433, EC 2.6.1.1). Catalysed by aspartate aminotransferase: F7R58_06485, F7R58_10060.
- L-Cystine => Thiocysteine. L-Cystine + H2O <=> Pyruvate + Ammonia + Thiocysteine (R02408, EC 4.4.1.1). Catalysed by cystathionine gamma-lyase: F7R58_05295.
- L-Serine => Dehydroalanine. L-Serine <=> Dehydroalanine + H2O (R00590, EC 4.3.1.17). Catalysed by L-serine dehydratase: F7R58_08640.
- O-Phospho-L-serine <=> 3-Phosphonooxypyruvate. O-Phospho-L-serine + 2-Oxoglutarate <=> 3-Phosphonooxypyruvate + L-Glutamate (R04173, EC 2.6.1.52). Catalysed by phosphoserine aminotransferase: serC (F7R58_06515).
- 3-Phosphonooxypyruvate <=> 3-Phospho-D-glycerate. 3-Phospho-D-glycerate + NAD+ <=> 3-Phosphonooxypyruvate + NADH + H+ (R01513, EC 1.1.1.95). Catalysed by D-3-phosphoglycerate dehydrogenase / 2-oxoglutarate reductase: F7R58_00675, F7R58_04930, F7R58_06520.
- O-Phospho-L-serine => L-Cysteine. O-Phospho-L-serine + Hydrogen sulfide <=> L-Cysteine + Orthophosphate (R07274, EC 2.5.1.47). Catalysed by cysteine synthase: cysK.
- L-Methionine S-oxide => L-Methionine. L-Methionine + Thioredoxin disulfide + H2O <=> L-Methionine S-oxide + Thioredoxin (R02025, EC 1.8.4.14). Catalysed by L-methionine (R)-S-oxide reductase: F7R58_09000.
- (2R)-3-Sulfolactate <=> 3-Sulfopyruvate. (2R)-3-Sulfolactate + NAD+ <=> 3-Sulfopyruvate + NADH + H+ (R07136, EC 1.1.1.37). Catalysed by malate dehydrogenase: F7R58_05255.

The pathway described above: Cysteine and methionine metabolism - Chryseobacterium sp.
KEGG pathway chra00270
Class: Metabolism > Amino acid metabolism

Modules complete in this genome
- Cysteine biosynthesis, serine => cysteine (M00021)
- Methionine degradation (M00035)
- Cysteine biosynthesis, homocysteine + serine => cysteine (M00338)
